Pathway: Metabolic pathways - Amycolatopsis mongoliensis (part 6 of 10)
KEGG pathway amog01100
Organism: Amycolatopsis mongoliensis (Prokaryotes > Bacteria > Actinomycetota > Amycolatopsis)
The steps and any description are KEGG's general ones. This genome's genes are matched to them by orthology.

[Further reactions]
  Calicheamicin alpha3(I) <=> Calicheamicin gamma(1)I. dTDP-4-ethylamino-3-O-methyl-2,4-dideoxy-L-threo-pentopyranose + Calicheamicin alpha3(I) <=> dTDP + Calicheamicin gamma(1)I (R11421, EC 2.4.2.-). Catalysed by calicheamicin aminopentosyltransferase: QRX60_49350.
  Dolichyl phosphate D-mannose + [Protein]-L-serine <=> (Man)1 (Ser/Thr)1. Dolichyl phosphate D-mannose + [Protein]-L-serine <=> Dolichyl phosphate + G13027 (R07620, EC 2.4.1.109). Catalysed by dolichyl-phosphate-mannose-protein mannosyltransferase: QRX60_18155.
  L-Lysine <=> D-Lysine (R00460, EC 5.1.1.10). Catalysed by amino-acid racemase: QRX60_20925.
  L-2-Aminoadipate <=> 2-Oxoadipate. L-2-Aminoadipate + 2-Oxoglutarate <=> 2-Oxoadipate + L-Glutamate (R01939, EC 2.6.1.39). Catalysed by 2-aminoadipate transaminase: QRX60_11590.
  Hydroxypyruvate <=> D-Glycerate. D-Glycerate + NAD+ <=> Hydroxypyruvate + NADH + H+ (R01388, EC 1.1.1.26). Catalysed by glyoxylate reductase: QRX60_01460.
  D-Glycerate <=> 2-Phospho-D-glycerate. D-Glycerate + ATP <=> 2-Phospho-D-glycerate + ADP (R08572, EC 2.7.1.165). Catalysed by glycerate 2-kinase: QRX60_01465, QRX60_37310.
  UDP-N-acetyl-alpha-D-glucosamine <=> UDP-3-O-(3-hydroxytetradecanoyl)-N-acetylglucosamine. (3R)-3-Hydroxytetradecanoyl-[acyl-carrier protein] + UDP-N-acetyl-alpha-D-glucosamine <=> Acyl-carrier protein + UDP-3-O-(3-hydroxytetradecanoyl)-N-acetylglucosamine (R04567, EC 2.3.1.129). Catalysed by UDP-N-acetylglucosamine acyltransferase: QRX60_10375.
  2-Phosphoglycolate <=> Glycolate. 2-Phosphoglycolate + H2O <=> Glycolate + Orthophosphate (R01334, EC 3.1.3.18). Catalysed by phosphoglycolate phosphatase: QRX60_16235.
  Glycolate + Oxygen <=> Glyoxylate + Hydrogen peroxide (R00475, EC 1.1.3.15). Catalysed by glycolate dehydrogenase FAD-linked subunit: QRX60_04065, QRX60_12800, QRX60_20125, QRX60_50965.
  Glyoxylate + L-Glutamate <=> 2-Oxoglutarate + Glycine. Glycine + 2-Oxoglutarate <=> Glyoxylate + L-Glutamate (R00372, EC 2.6.1.-). Catalysed by 2-aminoadipate transaminase: QRX60_11590.
  Glyoxylate <=> Glycine. L-Alanine + Glyoxylate <=> Pyruvate + Glycine (R00369, EC 2.6.1.-). Catalysed by 2-aminoadipate transaminase: QRX60_11590.
  Malonyl-[acp] methyl ester <=> 3-Ketoglutaryl-[acp] methyl ester. Malonyl-[acp] methyl ester + Malonyl-[acyl-carrier protein] <=> 3-Ketoglutaryl-[acp] methyl ester + CO2 + Acyl-carrier protein (R10115, EC 2.3.1.179). Catalysed by 3-oxoacyl-[acyl-carrier-protein] synthase II: QRX60_00190.
  3-Ketoglutaryl-[acp] methyl ester <=> 3-Hydroxyglutaryl-[acp] methyl ester. 3-Ketoglutaryl-[acp] methyl ester + NADPH + H+ <=> 3-Hydroxyglutaryl-[acp] methyl ester + NADP+ (R10116, EC 1.1.1.100). Catalysed by 3-oxoacyl-[acyl-carrier protein] reductase: QRX60_10365, QRX60_11730, QRX60_12235, QRX60_22565, QRX60_25515, QRX60_28445, QRX60_28970, QRX60_31620, fabG, QRX60_32715, QRX60_36280, QRX60_38705, QRX60_41845, QRX60_45085, QRX60_45485, QRX60_47905.
  Glutaryl-[acp] methyl ester <=> 3-Ketopimeloyl-[acp] methyl ester. Glutaryl-[acp] methyl ester + Malonyl-[acyl-carrier protein] <=> 3-Ketopimeloyl-[acp] methyl ester + CO2 + Acyl-carrier protein (R10119, EC 2.3.1.179). Catalysed by 3-oxoacyl-[acyl-carrier-protein] synthase II: QRX60_00190.
  3-Ketopimeloyl-[acp] methyl ester <=> 3-Hydroxypimeloyl-[acp] methyl ester. 3-Ketopimeloyl-[acp] methyl ester + NADPH + H+ <=> 3-Hydroxypimeloyl-[acp] methyl ester + NADP+ (R10120, EC 1.1.1.100). Catalysed by 3-oxoacyl-[acyl-carrier protein] reductase: QRX60_10365, QRX60_11730, QRX60_12235, QRX60_22565, QRX60_25515, QRX60_28445, QRX60_28970, QRX60_31620, fabG, QRX60_32715, QRX60_36280, QRX60_38705, QRX60_41845, QRX60_45085, QRX60_45485, QRX60_47905.
  L-Proline <=> L-Prolyl-[pcp]. L-Proline + Peptidyl-carrier protein + ATP <=> L-Prolyl-[pcp] + AMP + Diphosphate (R06746, EC 6.2.1.53). Catalysed by L-proline---[L-prolyl-carrier protein] ligase: QRX60_49340.
  L-Prolyl-[pcp] <=> Pyrrole-2-carbonyl-[pcp]. L-Prolyl-[pcp] + 2 Electron-transferring flavoprotein <=> Pyrrole-2-carbonyl-[pcp] + 2 Reduced electron-transferring flavoprotein (R06747, EC 1.3.8.14). Catalysed by L-prolyl-PCP dehydrogenase: QRX60_49345.
  D-Ribulose 1-phosphate <=> Glycerone phosphate. D-Ribulose 1-phosphate <=> Glycerone phosphate + Glycolaldehyde (R12696, EC 4.1.2.17). Catalysed by L-fuculose-phosphate aldolase: QRX60_14915, QRX60_34420.
  4-Hydroxy-3-polyprenylbenzoate <=> 2-Polyprenylphenol. 2-Polyprenylphenol + CO2 <=> 4-Hydroxy-3-polyprenylbenzoate (R04985, EC 4.1.1.98). Catalysed by flavin prenyltransferase: QRX60_22760, QRX60_49275.
  2-Methoxy-6-all-trans-polyprenyl-1,4-benzoquinol <=> 5-Methoxy-2-methyl-3-(all-trans-polyprenyl)benzene-1,4-diol. S-Adenosyl-L-methionine + 2-Methoxy-6-all-trans-polyprenyl-1,4-benzoquinol <=> S-Adenosyl-L-homocysteine + 5-Methoxy-2-methyl-3-(all-trans-polyprenyl)benzene-1,4-diol (R09737, EC 2.1.1.201). Catalysed by demethylmenaquinone methyltransferase / 2-methoxy-6-polyprenyl-1,4-benzoquinol methylase: QRX60_08665.
  UDP-glucose <=> UDP-glucuronate. UDP-glucose + H2O + 2 NAD+ <=> UDP-glucuronate + 2 NADH + 2 H+ (R00286, EC 1.1.1.22). Catalysed by UDPglucose 6-dehydrogenase: QRX60_10965.
  Xylitol <=> D-Xylulose. Xylitol + NAD+ <=> D-Xylulose + NADH + H+ (R01896, EC 1.1.1.14). Catalysed by L-iditol 2-dehydrogenase: QRX60_43800.
  D-Xylulose <=> D-Xylulose 5-phosphate. ATP + D-Xylulose <=> ADP + D-Xylulose 5-phosphate (R01639, EC 2.7.1.17). Catalysed by xylulokinase: xylB (QRX60_07625), QRX60_21270.
  p-Tolualdehyde <=> Toluate. p-Tolualdehyde + NADP+ + H2O <=> Toluate + NADPH + H+ (R05289, EC 1.2.1.28). Catalysed by benzaldehyde dehydrogenase (NAD): QRX60_45845.
  2-Methylbenzaldehyde <=> o-Toluate. 2-Methylbenzaldehyde + NADP+ + H2O <=> o-Toluate + NADPH + H+ (R05663, EC 1.2.1.28). Catalysed by benzaldehyde dehydrogenase (NAD): QRX60_45845.
  3-Methylbenzaldehyde <=> m-Methylbenzoate. 3-Methylbenzaldehyde + NADP+ + H2O <=> m-Methylbenzoate + NADPH + H+ (R05664, EC 1.2.1.28). Catalysed by benzaldehyde dehydrogenase (NAD): QRX60_45845.
  L-Galactose <=> L-Galactono-1,4-lactone. L-Galactose + NAD+ <=> L-Galactono-1,4-lactone + NADH + H+ (R07675, EC 1.1.1.122). Catalysed by D-threo-aldose 1-dehydrogenase: QRX60_01505.
  cis-2,3-Dihydro-2,3-dihydroxybiphenyl <=> Biphenyl-2,3-diol. cis-2,3-Dihydro-2,3-dihydroxybiphenyl + NAD+ <=> Biphenyl-2,3-diol + NADH + H+ (R05239, EC 1.3.1.56). Catalysed by cis-2,3-dihydrobiphenyl-2,3-diol dehydrogenase: hcaB (QRX60_29010).
  cis-2,3-Dihydro-2,3-dihydroxy-4'-chlorobiphenyl <=> 2,3-Dihydroxy-4'-chlorobiphenyl. cis-2,3-Dihydro-2,3-dihydroxy-4'-chlorobiphenyl + NAD+ <=> 2,3-Dihydroxy-4'-chlorobiphenyl + NADH + H+ (R05241, EC 1.3.1.56). Catalysed by cis-2,3-dihydrobiphenyl-2,3-diol dehydrogenase: hcaB.
  5,10-Methylenetetrahydromethanopterin <=> 5-Methyl-5,6,7,8-tetrahydromethanopterin. 5,10-Methylenetetrahydromethanopterin + Reduced coenzyme F420 <=> 5-Methyl-5,6,7,8-tetrahydromethanopterin + Coenzyme F420 (R04464, EC 1.5.98.2). Catalysed by 5,10-methylenetetrahydromethanopterin reductase: QRX60_31140.
  (6Z,9Z,12Z,15Z,18Z,21Z)-Tetracosahexaenoyl-CoA => (2E,6Z,9Z,12Z,15Z,18Z,21Z)-Tetracosaheptaenoyl-CoA. (6Z,9Z,12Z,15Z,18Z,21Z)-Tetracosahexaenoyl-CoA + Oxygen <=> (2E,6Z,9Z,12Z,15Z,18Z,21Z)-Tetracosaheptaenoyl-CoA + Hydrogen peroxide (R07934, EC 1.3.3.6). Catalysed by acyl-CoA oxidase: QRX60_18955.
  (6Z,9Z,12Z,15Z,18Z)-Tetracosapentaenoyl-CoA => (2E,6Z,9Z,12Z,15Z,18Z)-Tetracosahexaenoyl-CoA. (6Z,9Z,12Z,15Z,18Z)-Tetracosapentaenoyl-CoA + Oxygen <=> (2E,6Z,9Z,12Z,15Z,18Z)-Tetracosahexaenoyl-CoA + Hydrogen peroxide (R07950, EC 1.3.3.6). Catalysed by acyl-CoA oxidase: QRX60_18955.
  Anthraniloyl-CoA <=> 2-Methylquinolin-4-ol. Anthraniloyl-CoA + 2 Malonyl-CoA <=> 2-Methylquinolin-4-ol + 3 CO2 + 3 CoA (R12049, EC 2.3.1.-). Catalysed by acyl carrier protein: QRX60_00185, QRX60_21465, QRX60_34880, QRX60_37435, QRX60_41690.
  Indoleglycerol phosphate <=> Indole. Indoleglycerol phosphate <=> Indole + D-Glyceraldehyde 3-phosphate (R02340, EC 4.2.1.20). Catalysed by tryptophan synthase alpha chain: trpA; tryptophan synthase beta chain: trpB; tryptophan synthase beta chain: QRX60_24040.
  Protomycinolide IV <=> Mycinamicin VIII. dTDP-D-desosamine + Protomycinolide IV <=> Mycinamicin VIII + dTDP (R10876, EC 2.4.1.-). Catalysed by protomycinolide IV desosaminyltransferase: QRX60_04000.
  Acetate <=> Acetyl phosphate. ATP + Acetate <=> ADP + Acetyl phosphate (R00315, EC 2.7.2.1). Catalysed by acetate kinase: QRX60_41280.
  Acetate <=> Acetyl-CoA. ATP + Acetate + CoA <=> AMP + Diphosphate + Acetyl-CoA (R00235, EC 6.2.1.1). Catalysed by acetyl-CoA synthetase: acs (QRX60_14390), QRX60_39005, acsA (QRX60_41670), QRX60_43605.
  L-Gulonate <=> L-Gulono-1,4-lactone. L-Gulono-1,4-lactone + H2O <=> L-Gulonate (R02933, EC 3.1.1.17). Catalysed by gluconolactonase: QRX60_01700.
  2-Amino-3-carboxymuconate semialdehyde <=> 2-Aminomuconate semialdehyde. 2-Amino-3-carboxymuconate semialdehyde <=> 2-Aminomuconate semialdehyde + CO2 (R04323, EC 4.1.1.45). Catalysed by aminocarboxymuconate-semialdehyde decarboxylase: QRX60_32055.
  5,10-Methylenetetrahydrofolate <=> 5-Methyltetrahydrofolate. 5-Methyltetrahydrofolate + NAD+ <=> 5,10-Methylenetetrahydrofolate + NADH + H+ (R07168, EC 1.5.1.54). Catalysed by methylenetetrahydrofolate reductase (NADH): QRX60_25345.
  2-Oxo-3-hydroxy-4-phosphobutanoate <=> O-Phospho-4-hydroxy-L-threonine. O-Phospho-4-hydroxy-L-threonine + 2-Oxoglutarate <=> 2-Oxo-3-hydroxy-4-phosphobutanoate + L-Glutamate (R05085, EC 2.6.1.52). Catalysed by phosphoserine aminotransferase: serC.
  Pyridoxine phosphate <=> Pyridoxal phosphate. Pyridoxine phosphate + Oxygen <=> Hydrogen peroxide + Pyridoxal phosphate (R00278, EC 1.4.3.5). Catalysed by pyridoxamine 5'-phosphate oxidase: QRX60_11355, pdxH (QRX60_16490).
  L-4-Hydroxyphenylglycine + L-Arginine + L-Serine <=> Nocardicin G. 5 ATP + 3 L-4-Hydroxyphenylglycine + L-Arginine + L-Serine + H2O <=> 5 AMP + 5 Diphosphate + Nocardicin G + L-4-Hydroxyphenylglycyl-L-arginine (R10880). Catalysed by MbtH protein: QRX60_39215, QRX60_51075.
  D-Galactonate <=> 2-Dehydro-3-deoxy-D-galactonate. D-Galactonate <=> 2-Dehydro-3-deoxy-D-galactonate + H2O (R03033, EC 4.2.1.6). Catalysed by galactonate dehydratase: dgoD (QRX60_13155), QRX60_49445.
  6-Hydroxypseudooxynicotine <=> 2,6-Dihydroxypseudooxynicotine. 6-Hydroxypseudooxynicotine + Acceptor + H2O <=> 2,6-Dihydroxypseudooxynicotine + Reduced acceptor (R07514, EC 1.5.99.14). Catalysed by 6-hydroxypseudooxynicotine dehydrogenase subunit alpha: QRX60_45470.
  Thiamin monophosphate <=> Thiamine. Thiamin monophosphate + H2O <=> Thiamine + Orthophosphate (R02135, EC 3.1.3.1, 3.1.3.100). Catalysed by alkaline phosphatase: phoA; ribosome biogenesis GTPase / thiamine phosphate phosphatase: rsgA (QRX60_19555).
  UDP-N-acetyl-alpha-D-glucosamine <=> UDP-2-acetamido-2,6-dideoxy-beta-L-arabino-hexos-4-ulose. UDP-N-acetyl-alpha-D-glucosamine <=> UDP-2-acetamido-2,6-dideoxy-beta-L-arabino-hexos-4-ulose + H2O (R09697, EC 4.2.1.115). Catalysed by UDP-N-acetylglucosamine 4,6-dehydratase: pseB (QRX60_10160).
  2-trans,6-trans-Farnesal <=> Farnesoic acid. 2-trans,6-trans-Farnesal + NAD+ + H2O <=> Farnesoic acid + NADH + H+ (R08146, EC 1.2.1.3). Catalysed by aldehyde dehydrogenase (NAD+): QRX60_06880, QRX60_23400, QRX60_45415, QRX60_45500.
  Maleamate <=> Maleic acid. Maleic acid + Ammonia <=> Maleamate + H2O (R03540, EC 3.5.1.107). Catalysed by maleamate amidohydrolase: QRX60_45620.
  Maleic acid <=> Fumarate (R01087, EC 5.2.1.1). Catalysed by maleate isomerase: QRX60_20185, QRX60_29265.
  L-Threonine <=> 2-Oxobutanoate. L-Threonine <=> 2-Oxobutanoate + Ammonia (R00996, EC 4.3.1.19). Catalysed by threonine dehydratase: ilvA, QRX60_15760, QRX60_32320, QRX60_46065.
  (Gal)1 (GlcNAc)2 (S)1 <=> (Gal)1 (GlcNAc)1 (S)1. G13074 + H2O <=> G01391 + N-Acetyl-D-glucosamine (R07809, EC 3.2.1.52). Catalysed by hexosaminidase: QRX60_18130, QRX60_32540, QRX60_47180, QRX60_49330, QRX60_50070.
  (Gal)1 (GlcNAc)2 (S)2 <=> (Gal)1 (GlcNAc)1 (S)1. G13073 + H2O <=> G01391 + N-Acetyl-D-glucosamine 6-sulfate (R07810, EC 3.2.1.52). Catalysed by hexosaminidase: QRX60_18130, QRX60_32540, QRX60_47180, QRX60_49330, QRX60_50070.
  3,4-Dihydro-7-hydroxy-2-methylene-3-oxo-2H-1,4-benzoxazine-5-carboxylate <=> 3,4-Dihydro-7-methoxy-2-methylene-3-oxo-2H-1,4-benzoxazine-5-carboxylic acid (R11364, EC 2.1.1.-). Catalysed by O-methyltransferase: QRX60_04250.
  Very-long-chain acyl-CoA <=> Very-long-chain alpha-carboxyacyl-CoA. ATP + Very-long-chain acyl-CoA + HCO3- <=> ADP + Orthophosphate + Very-long-chain alpha-carboxyacyl-CoA (R13256, EC 6.4.1.-). Catalysed by acetyl-CoA/propionyl-CoA/long-chain acyl-CoA carboxylase, biotin carboxylase, biotin carboxyl carrier protein: QRX60_06625; propionyl-CoA/long-chain acyl-CoA carboxylase carboxyl transferase subunit: QRX60_06560; acyl-CoA carboxylase epsilon subunit: QRX60_04015, QRX60_06565, QRX60_51195.
  (2R)-O-Phospho-3-sulfolactate <=> (2R)-3-Sulfolactate. (2R)-O-Phospho-3-sulfolactate + H2O <=> (2R)-3-Sulfolactate + Orthophosphate (R05789, EC 3.1.3.71). Catalysed by 2-phosphosulfolactate phosphatase: QRX60_50810.
  (2R)-3-Sulfolactate <=> 3-Sulfopyruvate. (2R)-3-Sulfolactate + NAD+ <=> 3-Sulfopyruvate + NADH + H+ (R07136, EC 1.1.1.37). Catalysed by malate dehydrogenase: QRX60_37740.
  Sedoheptulose 7-phosphate <=> D-glycero-beta-D-manno-Heptose 7-phosphate (R05645, EC 5.3.1.28). Catalysed by D-sedoheptulose 7-phosphate isomerase: QRX60_09825, QRX60_09835.
  Propanoyl-CoA <=> Propenoyl-CoA. Propanoyl-CoA + Oxygen <=> Propenoyl-CoA + Hydrogen peroxide (R12356, EC 1.3.3.6). Catalysed by acyl-CoA oxidase: QRX60_18955.
  3-Oxopropanoate <=> Acetyl-CoA. 3-Oxopropanoate + CoA + NAD+ <=> Acetyl-CoA + CO2 + NADH + H+ (R00705, EC 1.2.1.18, 1.2.1.27). Catalysed by malonate-semialdehyde dehydrogenase (acetylating) / methylmalonate-semialdehyde dehydrogenase: QRX60_47705, QRX60_49855.
  3-Oxopropanoate <=> Acetyl-CoA. 3-Oxopropanoate + CoA + NADP+ <=> Acetyl-CoA + CO2 + NADPH + H+ (R00706, EC 1.2.1.18). Catalysed by malonate-semialdehyde dehydrogenase (acetylating) / methylmalonate-semialdehyde dehydrogenase: QRX60_47705, QRX60_49855.
  N-Acylsphingosine <=> Sphingosine. N-Acylsphingosine + H2O <=> Fatty acid + Sphingosine (R01494, EC 3.5.1.23). Catalysed by neutral ceramidase: QRX60_39110.
  L-Ribulose 5-phosphate <=> D-Xylulose 5-phosphate (R05850, EC 5.1.3.4). Catalysed by L-ribulose-5-phosphate 4-epimerase: QRX60_36185.
  (GalNAc)2 (GlcA)1 (S)1 <=> DWA-2. G13043 + H2O <=> DWA-2 + N-Acetylgalactosamine (R07824, EC 3.2.1.35). Catalysed by hyaluronoglucosaminidase: QRX60_42160.
  dTDP-3,4-dioxo-2,6-dideoxy-D-glucose <=> dTDP-4-oxo-2,6-dideoxy-D-glucose. dTDP-3,4-dioxo-2,6-dideoxy-D-glucose + NADPH + H+ <=> dTDP-4-oxo-2,6-dideoxy-D-glucose + NADP+ (R05526, EC 1.1.1.384). Catalysed by dTDP-3,4-didehydro-2,6-dideoxy-alpha-D-glucose 3-reductase: QRX60_49390.
  GTP <=> (8S)-3',8-Cyclo-7,8-dihydroguanosine 5'-triphosphate. GTP + S-Adenosyl-L-methionine + Reduced acceptor <=> (8S)-3',8-Cyclo-7,8-dihydroguanosine 5'-triphosphate + 5'-Deoxyadenosine + L-Methionine + Acceptor (R09394, EC 4.1.99.22). Catalysed by GTP 3',8-cyclase: moaA (QRX60_16120).
  (8S)-3',8-Cyclo-7,8-dihydroguanosine 5'-triphosphate <=> Precursor Z. (8S)-3',8-Cyclo-7,8-dihydroguanosine 5'-triphosphate + H2O <=> Precursor Z + Diphosphate (R11372, EC 4.6.1.17). Catalysed by cyclic pyranopterin monophosphate synthase: moaC (QRX60_16090).
  Adenylated molybdopterin <=> Molybdoenzyme molybdenum cofactor. Adenylated molybdopterin + Molybdate <=> Molybdoenzyme molybdenum cofactor + AMP + H2O (R09735, EC 2.10.1.1). Catalysed by molybdopterin molybdotransferase: QRX60_15900, QRX60_17960.
  3-Aminopropanal <=> beta-Alanine. 3-Aminopropanal + NAD+ + H2O <=> beta-Alanine + NADH + H+ (R00904, EC 1.2.1.3). Catalysed by aldehyde dehydrogenase (NAD+): QRX60_06880, QRX60_23400, QRX60_45415, QRX60_45500.
  L-Aspartate <=> (2S)-2-Nitrobutanedioate. L-Aspartate + 3 NADPH + 3 H+ + 3 Oxygen <=> (2S)-2-Nitrobutanedioate + 3 NADP+ + 4 H2O (R12907, EC 1.14.13.248). Catalysed by L-aspartate N-monooxygenase (nitrosuccinate-forming): QRX60_22455.
  (2S)-2-Nitrobutanedioate <=> Nitrite. (2S)-2-Nitrobutanedioate <=> Fumarate + Nitrite (R12947, EC 4.3.99.5). Catalysed by nitrosuccinate lyase: QRX60_22460.
  8-Amino-7-(carboxyamino)nonanoate <=> Dethiobiotin. 8-Amino-7-(carboxyamino)nonanoate + ATP <=> Dethiobiotin + ADP + Orthophosphate (R12934, EC 6.3.3.3). Catalysed by dethiobiotin synthetase: bioD.
  D-Glucose 1-phosphate <=> CDP-glucose. CTP + D-Glucose 1-phosphate <=> Diphosphate + CDP-glucose (R00956, EC 2.7.7.33). Catalysed by glucose-1-phosphate cytidylyltransferase: QRX60_08385.
  UDP-N-acetyl-alpha-D-glucosamine <=> UDP-N-acetyl-2-amino-2-deoxy-D-glucuronate. UDP-N-acetyl-alpha-D-glucosamine + 2 NAD+ + H2O <=> UDP-N-acetyl-2-amino-2-deoxy-D-glucuronate + 2 NADH + 2 H+ (R00421, EC 1.1.1.136). Catalysed by UDP-N-acetyl-D-glucosamine dehydrogenase: QRX60_03915.
  GDP-mannose <=> GDP-4-dehydro-6-deoxy-D-mannose. GDP-mannose <=> GDP-4-dehydro-6-deoxy-D-mannose + H2O (R00888, EC 4.2.1.47). Catalysed by GDPmannose 4,6-dehydratase: gmd (QRX60_10900).
  1D-myo-Inositol 3-phosphate <=> myo-Inositol. 1D-myo-Inositol 3-phosphate + H2O <=> myo-Inositol + Orthophosphate (R01187, EC 3.1.3.25). Catalysed by myo-inositol-1(or 4)-monophosphatase: QRX60_08690, QRX60_17200, QRX60_26805.
  N4-Acetylaminobutanal <=> 4-Acetamidobutanoate. N4-Acetylaminobutanal + NAD+ + H2O <=> 4-Acetamidobutanoate + NADH + H+ (R05050, EC 1.2.1.3). Catalysed by aldehyde dehydrogenase (NAD+): QRX60_06880, QRX60_23400, QRX60_45415, QRX60_45500.
  1-Acyl-sn-glycerol 3-phosphate <=> Phosphatidate. Phosphatidate + CoA <=> 1-Acyl-sn-glycerol 3-phosphate + Acyl-CoA (R02241, EC 2.3.1.51). Catalysed by 1-acyl-sn-glycerol-3-phosphate acyltransferase: QRX60_06050, QRX60_26010, QRX60_46810.
  1,2-Diacyl-sn-glycerol <=> Triacylglycerol. Triacylglycerol + CoA <=> 1,2-Diacyl-sn-glycerol + Acyl-CoA (R02251, EC 2.3.1.20). Catalysed by wax synthase / diacylglycerol O-acyltransferase: QRX60_15545, QRX60_19530, QRX60_20250, QRX60_25275, QRX60_26260, QRX60_31185, QRX60_41115, QRX60_41120.
  2-Hydroxy-5-methyl-1-naphthoate <=> 2,7-Dihydroxy-5-methyl-1-naphthoate. 2-Hydroxy-5-methyl-1-naphthoate + 2 Reduced ferredoxin + 2 H+ + Oxygen <=> 2,7-Dihydroxy-5-methyl-1-naphthoate + 2 Oxidized ferredoxin + H2O (R10796, EC 1.14.15.31). Catalysed by 2-hydroxy-5-methyl-1-naphthoate 7-hydroxylase: QRX60_23005, QRX60_51000, QRX60_51120.
  (S)-beta-Tyrosyl-[pcp] <=> (S)-3-Chloro-beta-tyrosyl-[pcp]. (S)-beta-Tyrosyl-[pcp] + FADH2 + Cl- + Oxygen + H+ <=> (S)-3-Chloro-beta-tyrosyl-[pcp] + FAD + 2 H2O (R11368, EC 1.14.19.-). Catalysed by flavin reductase: QRX60_00640, QRX60_51215.
  (S)-3-Chloro-beta-tyrosyl-[pcp] <=> (S)-3-Chloro-4,5-dihydroxy-beta-phenylalanyl-[pcp]. (S)-3-Chloro-beta-tyrosyl-[pcp] + FADH2 + Oxygen <=> (S)-3-Chloro-4,5-dihydroxy-beta-phenylalanyl-[pcp] + FAD + H2O (R10731, EC 1.14.14.15). Catalysed by two-component FAD-dependent monooxygenase: QRX60_50945, QRX60_51025, QRX60_51070.
  dTDP-4-oxo-6-deoxy-D-glucose <=> dTDP-4-amino-4,6-dideoxy-D-glucose. dTDP-4-amino-4,6-dideoxy-D-glucose + 2-Oxoglutarate <=> dTDP-4-oxo-6-deoxy-D-glucose + L-Glutamate (R02773, EC 2.6.1.33). Catalysed by dTDP-4-amino-4,6-dideoxy-D-glucose transaminase: QRX60_49190.
  cis-4-Hydroxy-D-proline <=> 1-Pyrroline-4-hydroxy-2-carboxylate. cis-4-Hydroxy-D-proline + Acceptor <=> 1-Pyrroline-4-hydroxy-2-carboxylate + Reduced acceptor (R11428, EC 1.5.99.-). Catalysed by D-hydroxyproline dehydrogenase subunit alpha: QRX60_32345.
  1-Pyrroline-4-hydroxy-2-carboxylate <=> 2,5-Dioxopentanoate. 1-Pyrroline-4-hydroxy-2-carboxylate + H2O <=> 2,5-Dioxopentanoate + Ammonia (R02280, EC 3.5.4.22). Catalysed by 1-pyrroline-4-hydroxy-2-carboxylate deaminase: QRX60_32350.
  2,5-Dioxopentanoate <=> 2-Oxoglutarate. 2,5-Dioxopentanoate + NADP+ + H2O <=> 2-Oxoglutarate + NADPH + H+ (R00264, EC 1.2.1.3). Catalysed by aldehyde dehydrogenase (NAD+): QRX60_06880, QRX60_23400, QRX60_45415, QRX60_45500.
  Sedoheptulose 7-phosphate <=> D-glycero-alpha-D-manno-Heptose 7-phosphate (R09769, EC 5.3.1.28). Catalysed by D-sedoheptulose 7-phosphate isomerase: QRX60_09825, QRX60_09835.
  3-(Methylthio)acryloyl-CoA <=> Methanethiol + Acetaldehyde. 3-(Methylthio)acryloyl-CoA + 2 H2O <=> Acetaldehyde + Methanethiol + CoA + CO2 (R10936, EC 4.2.1.155). Catalysed by (methylthio)acryloyl-CoA hydratase: QRX60_32475.
  1,6-Anhydro-N-acetyl-beta-muramate <=> N-Acetylmuramic acid 6-phosphate. ATP + 1,6-Anhydro-N-acetyl-beta-muramate + H2O <=> ADP + N-Acetylmuramic acid 6-phosphate (R12755, EC 2.7.1.170). Catalysed by anhydro-N-acetylmuramic acid kinase: QRX60_01150.
  Prephenate <=> 3-(4-Hydroxyphenyl)pyruvate. Prephenate + NAD+ <=> 3-(4-Hydroxyphenyl)pyruvate + CO2 + NADH + H+ (R01728, EC 1.3.1.12). Catalysed by prephenate dehydrogenase: QRX60_09665.
  Benzaldehyde <=> Benzoate. Benzaldehyde + NAD+ + H2O <=> Benzoate + NADH + H+ (R01419, EC 1.2.1.28). Catalysed by benzaldehyde dehydrogenase (NAD): QRX60_45845.
  Pectin <=> Pectate. Pectin + n H2O <=> n Methanol + Pectate (R02362, EC 3.1.1.11). Catalysed by pectinesterase: QRX60_36390.
  (R)-2-Aza-beta-tyrosyl-[pcp] <=> (R)-2-Aza-3-chloro-beta-tyrosyl-[pcp]. (R)-2-Aza-beta-tyrosyl-[pcp] + FADH2 + Cl- + Oxygen + H+ <=> (R)-2-Aza-3-chloro-beta-tyrosyl-[pcp] + FAD + 2 H2O (R11393, EC 1.14.19.-). Catalysed by flavin reductase: QRX60_00640, QRX60_51215.
  L-Ornithine <=> D-Ornithine (R00672, EC 5.1.1.10). Catalysed by amino-acid racemase: QRX60_20925.
  L-Arogenate <=> L-Phenylalanine. L-Arogenate <=> L-Phenylalanine + H2O + CO2 (R00691, EC 4.2.1.51). Catalysed by prephenate dehydratase: pheA.
  L-Glutamate 5-semialdehyde <=> L-Glutamate. L-Glutamate 5-semialdehyde + NADP+ + H2O <=> L-Glutamate + NADPH + H+ (R13148, EC 1.2.1.88). Catalysed by 1-pyrroline-5-carboxylate dehydrogenase: pruA (QRX60_27100).
  UDP-glucose <=> UDP-6-sulfoquinovose. UDP-glucose + Sulfite <=> UDP-6-sulfoquinovose + H2O (R05775, EC 3.13.1.1). Catalysed by UDP-sulfoquinovose synthase: QRX60_38915.
  Sphingosine 1-phosphate <=> Ethanolamine phosphate. Sphingosine 1-phosphate <=> Ethanolamine phosphate + Hexadecenal (R06516, EC 4.1.2.27). Catalysed by sphinganine-1-phosphate aldolase: QRX60_39095.
  Starch <=> D-Glucose 1-phosphate. Starch + Orthophosphate <=> Amylose + D-Glucose 1-phosphate (R02111, EC 2.4.1.1). Catalysed by glycogen phosphorylase: glgP (QRX60_02800); 4-alpha-glucanotransferase: malQ (QRX60_26740).
  UDP-N-acetyl-alpha-D-glucosamine <=> UDP-N-acetyl-D-mannosamine (R00420, EC 5.1.3.14). Catalysed by UDP-N-acetylglucosamine 2-epimerase (non-hydrolysing): wecB (QRX60_07575), QRX60_14000.
  UDP-alpha-D-galactose <=> UDP-alpha-D-galactofuranose (R00505, EC 5.4.99.9). Catalysed by UDP-galactopyranose mutase: glf (QRX60_10305).
  Hexadecanoic acid <=> Palmitoyl-CoA. ATP + Hexadecanoic acid + CoA <=> AMP + Palmitoyl-CoA + Diphosphate (R01280, EC 6.2.1.3). Catalysed by long-chain-fatty-acid---CoA ligase: QRX60_00085, QRX60_06315, QRX60_08875, QRX60_25955, QRX60_31780, QRX60_45510, QRX60_47630.
  Ubiquinone + NADH + H+ => Ubiquinol + NAD+. Ubiquinone + NADH + H+ + 4 H+ <=> Ubiquinol + NAD+ + 4 H+ (R11945, EC 7.1.1.2). Catalysed by NADH-quinone oxidoreductase subunit A: QRX60_08655; NADH-quinone oxidoreductase subunit B: QRX60_08650; NADH-quinone oxidoreductase subunit C: QRX60_08645; NADH-quinone oxidoreductase subunit D: QRX60_08640; NADH-quinone oxidoreductase subunit E: nuoE (QRX60_08635); NADH-quinone oxidoreductase subunit F: nuoF (QRX60_08630), QRX60_37235; NADH-quinone oxidoreductase subunit G: QRX60_08625; NADH-quinone oxidoreductase subunit H: nuoH (QRX60_08620); NADH-quinone oxidoreductase subunit I: nuoI (QRX60_08615); NADH-quinone oxidoreductase subunit J: QRX60_08610; NADH-quinone oxidoreductase subunit K: nuoK (QRX60_08605); NADH-quinone oxidoreductase subunit L: nuoL (QRX60_08600); NADH-quinone oxidoreductase subunit M: QRX60_08595; NADH-quinone oxidoreductase subunit N: nuoN (QRX60_08590).
  D-Ribose 5-phosphate <=> 5-Phospho-alpha-D-ribose 1-diphosphate. ATP + D-Ribose 5-phosphate <=> AMP + 5-Phospho-alpha-D-ribose 1-diphosphate (R01049, EC 2.7.6.1). Catalysed by ribose-phosphate pyrophosphokinase: QRX60_11080, QRX60_18285.
  D-Ribose 5-phosphate + D-Glyceraldehyde 3-phosphate + L-Glutamine <=> Pyridoxal phosphate. D-Ribose 5-phosphate + D-Glyceraldehyde 3-phosphate + L-Glutamine <=> Pyridoxal phosphate + L-Glutamate + 3 H2O + Orthophosphate (R10089, EC 4.3.3.6). Catalysed by pyridoxal 5'-phosphate synthase pdxS subunit: pdxS (QRX60_40805); pyridoxal 5'-phosphate synthase pdxT subunit: pdxT (QRX60_40785).
  2-Oxoadipate <=> Glutaryl-CoA. 2-Oxoadipate + CoA + NAD+ <=> Glutaryl-CoA + CO2 + NADH + H+ (R01933, EC 1.2.1.-). Catalysed by dihydrolipoyl dehydrogenase: lpdA.
  3-Dehydroshikimate <=> 3,4-Dihydroxybenzoate. 3-Dehydroshikimate <=> 3,4-Dihydroxybenzoate + H2O (R01627, EC 4.2.1.118). Catalysed by 3-dehydroshikimate dehydratase: QRX60_34980.
  Cadaverine <=> N-Hydroxycadaverine. Cadaverine + FADH2 + Oxygen <=> N-Hydroxycadaverine + FAD + H2O (R13598, EC 1.14.13.-). Catalysed by putrescine/cadaverine/1,3-diaminopropane N-hydroxylase: QRX60_27240.
  Malonyl-[acyl-carrier protein] + Hexadecanoyl-[acp] <=> 3-Oxostearoyl-[acp]. Hexadecanoyl-[acp] + Malonyl-[acyl-carrier protein] <=> 3-Oxostearoyl-[acp] + Acyl-carrier protein + CO2 (R07762, EC 2.3.1.179). Catalysed by 3-oxoacyl-[acyl-carrier-protein] synthase II: QRX60_00190.
  3-Oxostearoyl-[acp] <=> (3R)-3-Hydroxyoctadecanoyl-[acyl-carrier protein]. 3-Oxostearoyl-[acp] + NADPH + H+ <=> (3R)-3-Hydroxyoctadecanoyl-[acyl-carrier protein] + NADP+ (R07763, EC 1.1.1.100). Catalysed by 3-oxoacyl-[acyl-carrier protein] reductase: QRX60_10365, QRX60_11730, QRX60_12235, QRX60_22565, QRX60_25515, QRX60_28445, QRX60_28970, QRX60_31620, fabG, QRX60_32715, QRX60_36280, QRX60_38705, QRX60_41845, QRX60_45085, QRX60_45485, QRX60_47905.
  (2E)-Octadecenoyl-[acp] <=> Octadecanoyl-[acyl-carrier protein]. (2E)-Octadecenoyl-[acp] + NADH + H+ <=> Octadecanoyl-[acyl-carrier protein] + NAD+ (R07765, EC 1.3.1.9). Catalysed by enoyl-[acyl-carrier protein] reductase II: QRX60_32390.
  Octanoic acid <=> [Lipoyl-carrier protein E2]-N6-octanoyl-L-lysine. ATP + Octanoic acid + Lipoyl-carrier protein E2 <=> [Lipoyl-carrier protein E2]-N6-octanoyl-L-lysine + AMP + Diphosphate (R12429, EC 6.3.1.20). Catalysed by lipoate---protein ligase: QRX60_00220.
  Retinol <=> Retinal. Retinol + NAD+ <=> Retinal + NADH + H+ (R02124, EC 1.1.1.1). Catalysed by S-(hydroxymethyl)glutathione dehydrogenase / alcohol dehydrogenase: QRX60_45420, QRX60_45495; alcohol dehydrogenase, propanol-preferring: QRX60_16755, QRX60_23105, QRX60_41450.
  CoA <=> Acyl-carrier protein. CoA + Apo-[acyl-carrier protein] <=> Adenosine 3',5'-bisphosphate + Acyl-carrier protein (R01625, EC 2.7.8.-). Catalysed by 4'-phosphopantetheinyl transferase: QRX60_16685, QRX60_31560.
  Acyl-carrier protein <=> Pantetheine 4'-phosphate. Acyl-carrier protein + H2O <=> Pantetheine 4'-phosphate + Apo-[acyl-carrier protein] (R01623, EC 3.1.4.14). Catalysed by [acyl-carrier-protein] phosphodiesterase: QRX60_38630.
  Hexadecanoyl-[acp] <=> Hexadecenoyl-[acyl-carrier protein]. Hexadecanoyl-[acp] + 2 Reduced ferredoxin + Oxygen + 2 H+ <=> Hexadecenoyl-[acyl-carrier protein] + 2 Oxidized ferredoxin + 2 H2O (R08161, EC 1.14.19.2). Catalysed by acyl-[acyl-carrier protein] desaturase: QRX60_33270.
  Malonyl-CoA <=> 3-Hydroxyhexadeca-4,6,8,10,12,14-hexaenoyl-[acp]. 8 Malonyl-CoA + 7 NADPH + 7 H+ + Acyl-carrier protein <=> 3-Hydroxyhexadeca-4,6,8,10,12,14-hexaenoyl-[acp] + 8 CoA + 8 CO2 + 6 H2O + 7 NADP+ (R11435). Catalysed by enediyne polyketide synthase: QRX60_51225.
  Acetoacetyl-CoA <=> Acetoacetate. Succinyl-CoA + Acetoacetate <=> Succinate + Acetoacetyl-CoA (R00410, EC 2.8.3.5). Catalysed by 3-oxoacid CoA-transferase subunit A: QRX60_33290; 3-oxoacid CoA-transferase subunit B: QRX60_30420, QRX60_33285.
  Acetoacetyl-CoA <=> Acetoacetate. ATP + Acetoacetate + CoA <=> AMP + Diphosphate + Acetoacetyl-CoA (R01357, EC 6.2.1.16). Catalysed by acetoacetyl-CoA synthetase: QRX60_09955, QRX60_32470.
  Acetoacetyl-CoA <=> (S)-3-Hydroxybutanoyl-CoA. (S)-3-Hydroxybutanoyl-CoA + NADP+ <=> Acetoacetyl-CoA + NADPH + H+ (R01976, EC 1.1.1.157). Catalysed by 3-hydroxybutyryl-CoA dehydrogenase: QRX60_13385, QRX60_13865, QRX60_20750.
  (S)-3-Hydroxybutanoyl-CoA <=> (R)-3-Hydroxybutanoyl-CoA (R03276, EC 5.1.2.3). Catalysed by 3-hydroxyacyl-CoA dehydrogenase / enoyl-CoA hydratase / 3-hydroxybutyryl-CoA epimerase: QRX60_20055.
  (R)-3-Hydroxybutanoyl-CoA <=> Poly-beta-hydroxybutyrate. n (R)-3-Hydroxybutanoyl-CoA <=> Poly-beta-hydroxybutyrate + n CoA (R04254, EC 2.3.1.304). Catalysed by poly[(R)-3-hydroxyalkanoate] polymerase subunit PhaC: QRX60_19890.
  Butanoyl-CoA <=> Crotonoyl-CoA. Butanoyl-CoA + NADP+ <=> Crotonoyl-CoA + NADPH + H+ (R09738, EC 1.3.1.86). Catalysed by crotonyl-CoA reductase: ccrA (QRX60_02950).
  3-Oxopropanoate <=> beta-Alanine. beta-Alanine + 2-Oxoglutarate <=> 3-Oxopropanoate + L-Glutamate (R00908, EC 2.6.1.19). Catalysed by 4-aminobutyrate aminotransferase: QRX60_10460, QRX60_20155; 4-aminobutyrate aminotransferase / (S)-3-amino-2-methylpropionate transaminase / 5-aminovalerate transaminase: gabT.
  Methylmalonate <=> (R)-Methylmalonyl-CoA. Methylmalonate + CoA + ATP <=> (R)-Methylmalonyl-CoA + AMP + Diphosphate (R03383, EC 6.2.1.-). Catalysed by malonyl-CoA/methylmalonyl-CoA synthetase: QRX60_07595.
  Propanoyl-CoA <=> 2-Methylacetoacetyl-CoA. Propanoyl-CoA + Acetyl-CoA <=> CoA + 2-Methylacetoacetyl-CoA (R00927, EC 2.3.1.16). Catalysed by acetyl-CoA acyltransferase: QRX60_26505, QRX60_26950, QRX60_34255, QRX60_37475.
  Propanoyl-CoA <=> Enzyme N6-(S-propyldihydrolipoyl)lysine. Propanoyl-CoA + Enzyme N6-(dihydrolipoyl)lysine <=> CoA + Enzyme N6-(S-propyldihydrolipoyl)lysine (R10998, EC 2.3.1.168). Catalysed by 2-oxoisovalerate dehydrogenase E2 component (dihydrolipoyl transacylase): QRX60_12300, QRX60_21825.
  2-Chloro-3-oxoadipate <=> 2,5-Dichloro-4-oxohex-2-enedioate. 2,5-Dichloro-4-oxohex-2-enedioate + 2 NADH + 2 H+ <=> 2-Chloro-3-oxoadipate + Hydrochloric acid + 2 NAD+ (R06848, EC 1.3.1.32). Catalysed by maleylacetate reductase: QRX60_44360.
